One subsystem of Generated from BioCyc Pathway/Genome Database (bernardnguyen/RetSynth), a genome-scale metabolic model of an organism or community that the file does not name: 5 reactions and 8 genes.

1. 5.3.3.14-RXN
   a (2E)-dec-2-enoyl-[acp] <-> a (3Z)-dec-3-enoyl-[acp]  (CCO-CYTOSOL)
   Genes: (b0954) or (G-44021) or (SP0415)

2. RXN0-2141, EC 2.3.1.41
   a (3Z)-dec-3-enoyl-[acp] + a malonyl-[acp] + H+ -> a (5Z)-3-oxo-dodec-5-enoyl-[acp] + a holo-[acyl-carrier protein] + CO2  (CCO-CYTOSOL)
   Genes: (b2323) or (EF_0283)

3. RXN0-2142, EC 1.1.1.100
   a (5Z)-3-oxo-dodec-5-enoyl-[acp] + NADPH + H+ -> a (3R,5Z)-3-hydroxy-dodec-5-enoyl-[acp] + NADP+  (CCO-CYTOSOL)
   Genes: b1093

4. RXN0-2144, EC 4.2.1.59
   a (3R,5Z)-3-hydroxy-dodec-5-enoyl-[acp] -> H2O + a (3E,5Z)-dodeca-3,5-dienoyl-[acp]  (CCO-CYTOSOL)
   Genes: b0180

5. RXN0-2145, EC 1.3.1.9
   a (3E,5Z)-dodeca-3,5-dienoyl-[acp] + NADH + H+ -> NAD+ + a (5Z)-dodec-5-enoyl-[acp]  (CCO-CYTOSOL)
   Genes: b1288

Genes: b0180, b1093, b2323, EF_0283, b1288, b0954, G-44021, SP0415

Subsystem: PWY0-862, PWY-6284, PWY-6285, PWY0-881